Serinicoccus-marinus (paromita98/RECONSTRUCTION-OF-GENOME-SCALE-METABOLIC-MODEL): L-lysine fermentation to acetate and butanoate
Organism: Serinicoccus marinus
6 reactions and 9 genes.

- Phosphate + Acetyl-CoA <=> CoA + Acetylphosphate in the cytosol. acetyl-CoA:phosphate acetyltransferase (EC 2.3.1.8), encoded by NZ_CP043808_1_1578219_1576183.
- ATP + Acetate <=> ADP + Acetylphosphate in the cytosol. ATP:acetate phosphotransferase (EC 2.7.2.1), encoded by NZ_CP043808_1_1576087_1575014.
- 2 Acetyl-CoA <=> CoA + Acetoacetyl-CoA in the cytosol. Acetyl-CoA:acetyl-CoA C-acetyltransferase (EC 2.3.1.9), encoded by NZ_CP043808_1_1685026_1683836 or NZ_CP043808_1_2551709_2550525 or NZ_CP043808_1_568861_567644.
- Butyryl-CoA + Acetoacetate <=> Acetoacetyl-CoA + Butyrate in the cytosol. Butanoyl-CoA:acetoacetate CoA-transferase (EC 2.8.3.9), no gene assigned.
- 2 NADH + Crotonyl-CoA + 2 Oxidizedferredoxin => 2 NAD + Butyryl-CoA + 2 Reducedferredoxin in the cytosol. Butyryl-CoA dehydrogenase (Etf complex) (EC 1.3.1.109), encoded by NZ_CP043808_1_2274593_2273439 or NZ_CP043808_1_2679320_2680405 or NZ_CP043808_1_871744_872880.
- Acetyl-CoA + Butyryl-CoA <=> CoA + 3-Oxohexanoyl-CoA in the cytosol. butanoyl-CoA:acetyl-CoA C-butanoyltransferase (EC 2.3.1.9, 2.3.1.16), encoded by NZ_CP043808_1_2551709_2550459 or NZ_CP043808_1_568861_567644.